Aminosugar metabolism in Staphylococcus lugdunensis M23590
Subsystem of AGORA2 Staphylococcus lugdunensis M23590, a genome-scale metabolic model of Staphylococcus lugdunensis M23590, version 2.01. It holds 19 reactions and 34 genes.

1. Hexosaminidase, EC 3.2.1.52
   N,N-diacetylchitobiose + H2O ⇌ 2 N-acetyl-D-glucosamine  (cytosol)
   Genes: HMPREF0790_RS10000

2. UDPglucosamine 4-epimerase
   UDP-glucosamine ⇌ UDP-galactosamine  (cytosol)
   Genes: WP_002459924.1 or HMPREF0790_RS08120 or HMPREF0790_RS08580 or WP_002460622.1 or WP_002478501.1

3. Hexokinase (D-Glucosamine:ATP), EC 2.7.1.1, 2.7.1.8
   ATP + D-Glucosamine → ADP + D-Glucosamine 6-phosphate + H+  (cytosol)
   Genes: HMPREF0790_RS08830

4. Glucosamine-6-Phosphate Deaminase, EC 3.5.99.6
   D-Glucosamine 6-phosphate + H2O → D-Fructose 6-phosphate + Ammonium  (cytosol)
   Genes: nagB [WP_002460700.1] or HMPREF0790_RS08870

5. Glutamine-Fructose-6-Phosphate Transaminase, EC 2.6.1.16
   D-Fructose 6-phosphate + L-glutamine → D-Glucosamine 6-phosphate + L-glutamate  (cytosol)
   Genes: 525377.3.2221.peg

6. Phosphoacetylglucosamine Mutase, EC 5.4.2.3
   N-acetyl-D-glucosamine 6-phosphate(2-) ⇌ N-Acetyl-D-glucosamine 1-phosphate  (cytosol)
   Genes: HMPREF0790_RS11045 or deoB [WP_002461270.1]

7. UDP-N-Acetylglucosamine Diphosphorylase, EC 2.7.7.23
   N-Acetyl-D-glucosamine 1-phosphate + H+ + UTP → Diphosphate + UDP-N-acetyl-alpha-D-glucosamine(2-)  (cytosol)
   Genes: 525377.3.2357_5_4.peg

8. UDP-N-acetylglucosamine 2-epimerase, EC 5.1.3.14
   UDP-N-acetyl-alpha-D-glucosamine(2-) ⇌ UDP-N-acetyl-D-mannosamine  (cytosol)
   Genes: HMPREF0790_RS08615 or WP_002460630.1 or WP_002460620.1 or HMPREF0790_RS08570

9. beta-1,4-N-acetylmannosaminyltransferase, EC 2.4.1.187
   UDP-N-acetyl-D-mannosamine + Undecaprenyl diphospho N-acetyl-glucosamine ⇌ N-Acetyl-beta-D-mannosaminyl-1,4-N-acetyl-D- glucosaminyldiphosphoundecaprenol + H+ + UDP  (cytosol)
   Genes: HMPREF0790_RS05495 or tarA [WP_002459835.1]

10. UDP-N-acetyl-D-mannosamine oxidoreductase, EC 1.1.1.336
   H2O + 2 NAD+ + UDP-N-acetyl-D-mannosamine → 3 H+ + 2 NADH + UDP-N-acetyl-D-mannosaminouronate  (cytosol)
   Genes: WP_002478509.1 or HMPREF0790_RS08575

11. UDP-N-acetyl-D-glucosamine 2-epimerase (Hydrolysis), EC 3.2.1.183, 5.1.3.14, 5.1.3.7
   H2O + UDP-N-acetyl-alpha-D-glucosamine(2-) ⇌ N-acetyl-D-mannosamine + H+ + UDP  (cytosol)
   Genes: HMPREF0790_RS08570 or WP_002460620.1 or WP_002460630.1 or HMPREF0790_RS08615

12. N-acetylneuraminate synthase, EC 2.5.1.56, 4.1.3.19
   N-acetyl-D-mannosamine + H2O + Phosphoenolpyruvate → N-acetylneuraminate + phosphate  (cytosol)
   Genes: metK [WP_002458790.1]

13. N-Acetylneuraminate lyase, EC 4.1.3.3
   N-acetylneuraminate → N-acetyl-D-mannosamine + Pyruvate  (cytosol)
   Genes: (AL499_RS08005 [WP_002460695.1] or HMPREF0790_RS08850) or (HMPREF0790_RS08850 or AL499_RS08005 [WP_002460695.1])

14. N-Acetyl-D-Mannosamine Kinase, EC 2.7.1.60
   N-acetyl-D-mannosamine + ATP → N-acetyl-D-mannosamine 6-phosphate(2-) + ADP + H+  (cytosol)
   Genes: HMPREF0790_RS08855 or WP_002460696.1

15. N-Acetylneuraminate 9-Phosphate Pyruvate-Lyase (Pyruvate-Phosphorylating), EC 2.5.1.57
   N-acetyl-D-mannosamine 6-phosphate(2-) + H2O + Phosphoenolpyruvate → N-Acetylneuraminate 9-phosphate + phosphate  (cytosol)
   Genes: metK [WP_002458790.1]

16. N-acetylmannosamine 6-phosphate epimerase, EC 5.1.3.9
   N-acetyl-D-mannosamine 6-phosphate(2-) ⇌ N-acetyl-D-glucosamine 6-phosphate(2-)  (cytosol)
   Genes: HMPREF0790_RS08865 or WP_002460698.1

17. N-Acetylglucosamine-6-Phosphate Deacetylase, EC 3.5.1.25
   N-acetyl-D-glucosamine 6-phosphate(2-) + H2O → Acetate + D-Glucosamine 6-phosphate  (cytosol)
   Genes: WP_002460702.1 or HMPREF0790_RS08880

18. UDP-N-Acetylglucosamine 4-Epimerase, EC 5.1.3.7
   UDP-N-acetyl-alpha-D-glucosamine(2-) ⇌ UDP-N-acetyl-D-galactosamine(2-)  (cytosol)
   Genes: WP_002459924.1 or HMPREF0790_RS08120 or HMPREF0790_RS08580 or WP_002460622.1 or WP_002478501.1

19. UDP-N-acetylglucosamine 1-carboxyvinyltransferase (EC 2.5.1.7)
   Phosphoenolpyruvate + UDP-N-acetyl-alpha-D-glucosamine(2-) ⇌ phosphate + UDP-N-acetyl-3-O-(1-carboxyvinyl)-D-glucosamine  (cytosol)
   Genes: murA [WP_002461223.1] or HMPREF0790_RS10975 or HMPREF0790_RS10860 or AL499_RS10980 [WP_002461253.1]